One subsystem of BiGGr 511145_185, a genome-scale metabolic model of Escherichia coli str. K-12 substr. MG1655 (genome 511145.185): 49 reactions and 94 genes.
The model file names no subsystems; reactions are grouped by the subsystem or pathway that their identifiers have in BiGG, VMH, KEGG or MetaCyc, so a group may be only a fragment of its pathway.

1. glycerol-3-phosphate dehydrogenase (ubiquinone-8)
   sn-glycerol 3-phosphate(2-) + ubiquinone-8 → glycerone phosphate(2-) + ubiquinol-8  (cytosol)
   Genes: (HJCJAKPC_01297 and HJCJAKPC_01298 and HJCJAKPC_01299) or HJCJAKPC_00120

2. gamma-butyrobetainyl-CoA: carnitine CoA transferase, EC 2.8.3.21
   gamma-butyrobetainyl-CoA(3-) + (R)-carnitine ⇌ (R)-carnitinyl-CoA(3-) + 4-(trimethylammonio)butanoate  (cytosol)
   Genes: HJCJAKPC_03506

3. crotonobetainyl-CoA: carnitine CoA transferase, EC 2.8.3.21
   (R)-carnitine + (E)-4-(trimethylammonio)but-2-enoyl-CoA(3-) ⇌ (R)-carnitinyl-CoA(3-) + (E)-4-(trimethylammonio)but-2-enoate  (cytosol)
   Genes: HJCJAKPC_03506

4. Carnityl-CoA dehydratse, EC 4.2.1.149
   (R)-carnitinyl-CoA(3-) ⇌ (E)-4-(trimethylammonio)but-2-enoyl-CoA(3-) + H2O  (cytosol)
   Genes: HJCJAKPC_03508

5. carnitine-CoA racemase, EC 5.1.1
   (R)-carnitinyl-CoA(3-) ⇌ (S)-carnitinyl-CoA(3-)  (cytosol)
   Genes: HJCJAKPC_03508

6. Crotonobetaine-CoA Ligase
   ATP(4-) + coenzyme A(4-) + (E)-4-(trimethylammonio)but-2-enoate → ADP(3-) + (E)-4-(trimethylammonio)but-2-enoyl-CoA(3-) + phosphate  (cytosol)
   Genes: HJCJAKPC_03507

7. ATP synthase (four protons for one ATP) (periplasm), EC 3.6.3.14
   ADP(3-) [cytosol] + 4 hydron [periplasm] + phosphate [cytosol] ⇌ ATP(4-) [cytosol] + H2O [cytosol] + 3 hydron [cytosol]
   Genes: (HJCJAKPC_04215 and HJCJAKPC_04223 and HJCJAKPC_04221 and HJCJAKPC_04219 and HJCJAKPC_04220 and HJCJAKPC_04222 and HJCJAKPC_04216 and HJCJAKPC_04218 and HJCJAKPC_04217) or (HJCJAKPC_04223 and HJCJAKPC_04221 and HJCJAKPC_04219 and HJCJAKPC_04220 and HJCJAKPC_04222 and HJCJAKPC_04216 and HJCJAKPC_04218 and HJCJAKPC_04217)

8. polyphosphate kinase
   ATP(4-) + diphosphate(3-) → ADP(3-) + triphosphate(4-)  (cytosol)
   Genes: HJCJAKPC_01032

9. polyphosphate kinase
   ATP(4-) + phosphate → ADP(3-) + diphosphate(3-)  (cytosol)
   Genes: HJCJAKPC_01032

10. D-Carnitine-CoA Ligase
   ATP(4-) + coenzyme A(4-) + (S)-carnitine → ADP(3-) + (S)-carnitinyl-CoA(3-) + phosphate  (cytosol)
   Genes: HJCJAKPC_03507

11. Carnitine-CoA Ligase
   ATP(4-) + coenzyme A(4-) + (R)-carnitine → ADP(3-) + (R)-carnitinyl-CoA(3-) + phosphate  (cytosol)
   Genes: HJCJAKPC_03505

12. NADH dehydrogenase (demethylmenaquinone-8 & 0 protons)
   2-demethylmenaquinone-8 + hydron + NADH(2-) → 2-demethylmenaquinol-8 + NAD(1-)  (cytosol)
   Genes: HJCJAKPC_02434 or HJCJAKPC_02535 or HJCJAKPC_03498 or HJCJAKPC_04241

13. Trimethylamine N-oxide reductase (demethylmenaquinol 8)
   2-demethylmenaquinol-8 + hydron + trimethylamine N-oxide → 2-demethylmenaquinone-8 + H2O + trimethylammonium  (cytosol)
   Genes: HJCJAKPC_02645 and HJCJAKPC_02644 and HJCJAKPC_02646

14. glycerol-3-phosphate dehydrogenase (demethylmenaquinone-8), EC 1.1.99.5
   2-demethylmenaquinone-8 + sn-glycerol 3-phosphate(2-) → 2-demethylmenaquinol-8 + glycerone phosphate(2-)  (cytosol)
   Genes: HJCJAKPC_01297 and HJCJAKPC_01298 and HJCJAKPC_01299

15. Dimethyl sulfoxide reductase (Demethylmenaquinol 8)
   2-demethylmenaquinol-8 + dimethyl sulfoxide → 2-demethylmenaquinone-8 + dimethyl sulfide + H2O  (cytosol)
   Genes: HJCJAKPC_02645 and HJCJAKPC_02644 and HJCJAKPC_02646

16. NADPH Quinone Reductase (2-Demethylmenaquinone-8)
   2-demethylmenaquinone-8 + hydron + NADPH(4-) → 2-demethylmenaquinol-8 + NADP(3-)  (cytosol)
   Genes: HJCJAKPC_00513

17. Trimethylamine N-oxide reductase (demethylmenaquinol 8) (periplasm)
   2-demethylmenaquinol-8 [cytosol] + hydron [periplasm] + trimethylamine N-oxide [periplasm] → 2-demethylmenaquinone-8 [cytosol] + H2O [periplasm] + trimethylammonium [periplasm]
   Genes: (HJCJAKPC_02542 and HJCJAKPC_02543) or (HJCJAKPC_01661 and HJCJAKPC_01660)

18. Hydrogenase (Demethylmenaquinone-8: 2 protons) (periplasm), EC 1.18.99.1
   2-demethylmenaquinone-8 [cytosol] + dihydrogen [cytosol] + 2 hydron [cytosol] → 2-demethylmenaquinol-8 [cytosol] + 2 hydron [periplasm]
   Genes: (HJCJAKPC_02567 and HJCJAKPC_02566 and HJCJAKPC_02568) or (HJCJAKPC_00544 and HJCJAKPC_00541 and HJCJAKPC_00542 and HJCJAKPC_00543)

19. Dimethyl sulfoxide reductase (Demethylmenaquinol 8) (periplasm)
   2-demethylmenaquinol-8 [cytosol] + dimethyl sulfoxide [periplasm] → 2-demethylmenaquinone-8 [cytosol] + dimethyl sulfide [periplasm] + H2O [periplasm]
   Genes: HJCJAKPC_01661 and HJCJAKPC_01660

20. NADH dehydrogenase (demethylmenaquinone-8 & 3 protons) (periplasm), EC 1.6.5.3
   2-demethylmenaquinone-8 [cytosol] + 4 hydron [cytosol] + NADH(2-) [cytosol] → 2-demethylmenaquinol-8 [cytosol] + 3 hydron [periplasm] + NAD(1-) [cytosol]
   Genes: HJCJAKPC_01259 and HJCJAKPC_01261 and HJCJAKPC_01254 and HJCJAKPC_01256 and HJCJAKPC_01260 and HJCJAKPC_01250 and HJCJAKPC_01262 and HJCJAKPC_01251 and HJCJAKPC_01255 and HJCJAKPC_01257 and HJCJAKPC_01252 and HJCJAKPC_01258 and HJCJAKPC_01253

21. NAD(P) transhydrogenase (periplasm), EC 1.6.1.1
   2 hydron [periplasm] + NADH(2-) [cytosol] + NADP(3-) [cytosol] → 2 hydron [cytosol] + NAD(1-) [cytosol] + NADPH(4-) [cytosol]
   Genes: HJCJAKPC_01939 and HJCJAKPC_01938

22. NADH dehydrogenase (menaquinone-8 & 0 protons)
   hydron + menaquinone-8 + NADH(2-) → menaquinol-8 + NAD(1-)  (cytosol)
   Genes: HJCJAKPC_02434 or HJCJAKPC_04241 or HJCJAKPC_03498 or HJCJAKPC_02535

23. Dimethyl sulfoxide reductase (Menaquinol 8)
   dimethyl sulfoxide + menaquinol-8 → dimethyl sulfide + H2O + menaquinone-8  (cytosol)
   Genes: (HJCJAKPC_01952 and HJCJAKPC_01951 and HJCJAKPC_01953 and HJCJAKPC_01954) or (HJCJAKPC_02645 and HJCJAKPC_02644 and HJCJAKPC_02646)

24. glycerol-3-phosphate dehydrogenase (menaquinone-8)
   sn-glycerol 3-phosphate(2-) + menaquinone-8 → glycerone phosphate(2-) + menaquinol-8  (cytosol)
   Genes: HJCJAKPC_01297 and HJCJAKPC_01298 and HJCJAKPC_01299

25. Trimethylamine N-oxide reductase (menaquinol 8)
   hydron + menaquinol-8 + trimethylamine N-oxide → H2O + menaquinone-8 + trimethylammonium  (cytosol)
   Genes: (HJCJAKPC_02645 and HJCJAKPC_02644 and HJCJAKPC_02646) or (HJCJAKPC_01952 and HJCJAKPC_01951 and HJCJAKPC_01953 and HJCJAKPC_01954)

26. Hydrogenase (menaquinone8: 2 protons) (periplasm)
   dihydrogen [cytosol] + 2 hydron [cytosol] + menaquinone-8 [cytosol] → 2 hydron [periplasm] + menaquinol-8 [cytosol]
   Genes: (HJCJAKPC_02567 and HJCJAKPC_02566 and HJCJAKPC_02568) or (HJCJAKPC_00544 and HJCJAKPC_00541 and HJCJAKPC_00542 and HJCJAKPC_00543)

27. Trimethylamine N-oxide reductase (menaquinol 8) (periplasm)
   hydron [periplasm] + menaquinol-8 [cytosol] + trimethylamine N-oxide [periplasm] → H2O [periplasm] + menaquinone-8 [cytosol] + trimethylammonium [periplasm]
   Genes: (HJCJAKPC_02542 and HJCJAKPC_02543) or (HJCJAKPC_01661 and HJCJAKPC_01660)

28. L-Lactate dehydrogenase (menaquinone), EC 1.1.2.3
   (S)-lactate + menaquinone-8 → menaquinol-8 + pyruvate  (cytosol)
   Genes: (HJCJAKPC_03232 and HJCJAKPC_03230 and HJCJAKPC_03231) or HJCJAKPC_04352

29. Dimethyl sulfoxide reductase (Menaquinol 8) (periplasm)
   dimethyl sulfoxide [periplasm] + menaquinol-8 [cytosol] → dimethyl sulfide [periplasm] + H2O [periplasm] + menaquinone-8 [cytosol]
   Genes: HJCJAKPC_01661 and HJCJAKPC_01660

30. NADPH Quinone Reductase (Menaquinone-8)
   hydron + menaquinone-8 + NADPH(4-) → menaquinol-8 + NADP(3-)  (cytosol)
   Genes: HJCJAKPC_00513

31. cytochrome oxidase bd (menaquinol-8: 2 protons) (periplasm)
   2 hydron [cytosol] + menaquinol-8 [cytosol] + 0.5 dioxygen [cytosol] → H2O [cytosol] + 2 hydron [periplasm] + menaquinone-8 [cytosol]
   Genes: HJCJAKPC_02562 and HJCJAKPC_02561

32. NADH dehydrogenase (menaquinone-8 & 3 protons) (periplasm), EC 1.6.5.3
   4 hydron [cytosol] + menaquinone-8 [cytosol] + NADH(2-) [cytosol] → 3 hydron [periplasm] + menaquinol-8 [cytosol] + NAD(1-) [cytosol]
   Genes: HJCJAKPC_01259 and HJCJAKPC_01261 and HJCJAKPC_01254 and HJCJAKPC_01256 and HJCJAKPC_01260 and HJCJAKPC_01250 and HJCJAKPC_01262 and HJCJAKPC_01251 and HJCJAKPC_01255 and HJCJAKPC_01257 and HJCJAKPC_01252 and HJCJAKPC_01258 and HJCJAKPC_01253

33. quinol monooxygenase (menaquinol 8)
   menaquinol-8 + 2 dioxygen → 2 hydron + menaquinone-8 + 2 superoxide  (cytosol)
   Genes: HJCJAKPC_00512

34. nitrite Reductase (NADH), EC 1.7.1.15, 1.7.1.4
   5 hydron + 3 NADH(2-) + nitrite → 2 H2O + 3 NAD(1-) + ammonium  (cytosol)
   Genes: HJCJAKPC_00178 and HJCJAKPC_00179

35. NAD transhydrogenase, EC 1.6.1.1, 1.6.1.2, 1.6.1.3
   NAD(1-) + NADPH(4-) → NADH(2-) + NADP(3-)  (cytosol)
   Genes: HJCJAKPC_03994

36. NADH dehydrogenase (ubiquinone-8 )
   hydron + NADH(2-) + ubiquinone-8 → NAD(1-) + ubiquinol-8  (cytosol)
   Genes: HJCJAKPC_02434 or HJCJAKPC_03498 or HJCJAKPC_04241 or HJCJAKPC_02535

37. NADH dehydrogenase (ubiquinone-8 & 3 protons) (periplasm), EC 1.6.5.3
   4 hydron [cytosol] + NADH(2-) [cytosol] + ubiquinone-8 [cytosol] → 3 hydron [periplasm] + NAD(1-) [cytosol] + ubiquinol-8 [cytosol]
   Genes: HJCJAKPC_00656

38. cytochrome oxidase bd (ubiquinol-8: 2 protons) (periplasm)
   2 hydron [cytosol] + 0.5 dioxygen [cytosol] + ubiquinol-8 [cytosol] → H2O [cytosol] + 2 hydron [periplasm] + ubiquinone-8 [cytosol]
   Genes: (HJCJAKPC_02562 and HJCJAKPC_02561) or (HJCJAKPC_02807 and HJCJAKPC_02808 and HJCJAKPC_02806)

39. NADPH Quinone Reductase (Ubiquinone-8)
   hydron + NADPH(4-) + ubiquinone-8 → NADP(3-) + ubiquinol-8  (cytosol)
   Genes: HJCJAKPC_00513

40. hydrogenase (ubiquinone-8: 2 protons) (periplasm)
   dihydrogen [cytosol] + 2 hydron [cytosol] + ubiquinone-8 [cytosol] → 2 hydron [periplasm] + ubiquinol-8 [cytosol]
   Genes: (HJCJAKPC_02567 and HJCJAKPC_02566 and HJCJAKPC_02568) or (HJCJAKPC_00544 and HJCJAKPC_00541 and HJCJAKPC_00542 and HJCJAKPC_00543) or (HJCJAKPC_00815 and HJCJAKPC_00814 and HJCJAKPC_00813 and HJCJAKPC_00817 and HJCJAKPC_00816 and HJCJAKPC_00818)

41. cytochrome oxidase bo3 (ubiquinol-8: 4 protons) (periplasm)
   4 hydron [cytosol] + 0.5 dioxygen [cytosol] + ubiquinol-8 [cytosol] → H2O [cytosol] + 4 hydron [periplasm] + ubiquinone-8 [cytosol]
   Genes: HJCJAKPC_03108 and HJCJAKPC_03109 and HJCJAKPC_03111 and HJCJAKPC_03110

42. formate dehydrogenase (quinone-8) (periplasm)
   formate [periplasm] + 2 hydron [cytosol] + ubiquinone-8 [cytosol] → CO2 [periplasm] + hydron [periplasm] + ubiquinol-8 [cytosol]
   Genes: (HJCJAKPC_04062 and HJCJAKPC_04060 and HJCJAKPC_04063) or (HJCJAKPC_02067 and HJCJAKPC_02064 and HJCJAKPC_02065)

43. Formate Dehydrogenase (menaquinone-8) (periplasm)
   formate [periplasm] + 2 hydron [cytosol] + menaquinone-8 [cytosol] → CO2 [periplasm] + hydron [periplasm] + menaquinol-8 [cytosol]
   Genes: (HJCJAKPC_02067 and HJCJAKPC_02064 and HJCJAKPC_02065) or (HJCJAKPC_04062 and HJCJAKPC_04060 and HJCJAKPC_04063)

44. pyruvate oxidase
   H2O + pyruvate + ubiquinone-8 → acetate + CO2 + ubiquinol-8  (cytosol)
   Genes: HJCJAKPC_02669

45. Glucose dehydrogenase (ubiquinone-8 as acceptor) (periplasm)
   D-glucopyranose [periplasm] + H2O [periplasm] + ubiquinone-8 [cytosol] → D-gluconate [periplasm] + hydron [periplasm] + ubiquinol-8 [cytosol]
   Genes: HJCJAKPC_03423 or HJCJAKPC_02703

46. L-Lactate dehydrogenase (ubiquinone), EC 1.1.2.3
   (S)-lactate + ubiquinone-8 → pyruvate + ubiquinol-8  (cytosol)
   Genes: (HJCJAKPC_03230 and HJCJAKPC_03232 and HJCJAKPC_03231) or HJCJAKPC_04352

47. D-lactate dehydrogenase
   (R)-lactate + ubiquinone-8 → pyruvate + ubiquinol-8  (cytosol)
   Genes: HJCJAKPC_01407

48. quinol monooxygenase (Ubiquinol-8)
   2 dioxygen + ubiquinol-8 → 2 hydron + 2 superoxide + ubiquinone-8  (cytosol)
   Genes: HJCJAKPC_00512

49. succinate dehydrogenase (irreversible)
   ubiquinone-8 + succinate(2-) → fumarate(2-) + ubiquinol-8  (cytosol)
   Genes: HJCJAKPC_02819 and HJCJAKPC_02818 and HJCJAKPC_02817 and HJCJAKPC_02816

Genes: HJCJAKPC_01297, HJCJAKPC_01298, HJCJAKPC_01299, HJCJAKPC_00120, HJCJAKPC_02669, HJCJAKPC_02434, HJCJAKPC_02535, HJCJAKPC_03498, HJCJAKPC_04241, HJCJAKPC_01952, HJCJAKPC_01951, HJCJAKPC_01953, HJCJAKPC_01954, HJCJAKPC_02645, HJCJAKPC_02644, HJCJAKPC_02646, HJCJAKPC_03506, HJCJAKPC_03508, HJCJAKPC_03994, HJCJAKPC_00178, HJCJAKPC_00179, HJCJAKPC_01939, HJCJAKPC_01938, HJCJAKPC_02542, HJCJAKPC_02543, HJCJAKPC_01661, HJCJAKPC_01660, HJCJAKPC_04215, HJCJAKPC_04223, HJCJAKPC_04221, HJCJAKPC_04219, HJCJAKPC_04220, HJCJAKPC_04222, HJCJAKPC_04216, HJCJAKPC_04218, HJCJAKPC_04217, HJCJAKPC_03423, HJCJAKPC_02703, HJCJAKPC_02567, HJCJAKPC_02566, HJCJAKPC_02568, HJCJAKPC_00544, HJCJAKPC_00541, HJCJAKPC_00542, HJCJAKPC_00543, HJCJAKPC_02562, HJCJAKPC_02561, HJCJAKPC_02807, HJCJAKPC_02808, HJCJAKPC_02806, HJCJAKPC_03232, HJCJAKPC_03230, HJCJAKPC_03231, HJCJAKPC_04352, HJCJAKPC_00513, HJCJAKPC_01032, HJCJAKPC_01407, HJCJAKPC_00512, HJCJAKPC_00815, HJCJAKPC_00814, HJCJAKPC_00813, HJCJAKPC_00817, HJCJAKPC_00816, HJCJAKPC_00818, HJCJAKPC_03108, HJCJAKPC_03109, HJCJAKPC_03111, HJCJAKPC_03110, HJCJAKPC_02819, HJCJAKPC_02818, HJCJAKPC_02817, HJCJAKPC_02816, HJCJAKPC_00656, HJCJAKPC_01259, HJCJAKPC_01261, HJCJAKPC_01254, HJCJAKPC_01256, HJCJAKPC_01260, HJCJAKPC_01250, HJCJAKPC_01262, HJCJAKPC_01251, HJCJAKPC_01255, HJCJAKPC_01257, HJCJAKPC_01252, HJCJAKPC_01258, HJCJAKPC_01253, HJCJAKPC_03507, HJCJAKPC_03505, HJCJAKPC_04062, HJCJAKPC_04060, HJCJAKPC_04063, HJCJAKPC_02067, HJCJAKPC_02064, HJCJAKPC_02065

Subsystem: Oxidative Phosphorylation